A KEGG organism pathway
Organism: Pedobacter sp. PACM 27299 (Prokaryotes > Bacteria > Bacteroidota > Pedobacter)
Projected from a reference pathway through KEGG orthologs, so not all of it need apply to this organism.

[Genes]
AQ505_07090: exonuclease [K02342; EC 2.7.7.7]
AQ505_07490: DNA polymerase III subunit epsilon [K02342; EC 2.7.7.7]
AQ505_09360: DNA polymerase III subunit epsilon [K02342; EC 2.7.7.7]
AQ505_22640: DNA polymerase III subunit alpha [K02337; EC 2.7.7.7]
AQ505_23135: DNA polymerase III subunit gamma/tau [K02343; EC 2.7.7.7]
AQ505_00065: DNA polymerase III subunit gamma/tau [K02341; EC 2.7.7.7]
AQ505_21435: DNA polymerase III subunit delta [K02340; EC 2.7.7.7]
AQ505_05135: DNA polymerase III subunit beta [K02338; EC 2.7.7.7]
AQ505_10430: replicative DNA helicase [K02314; EC 5.6.2.3]
AQ505_24680: DNA primase [K02316; EC 2.7.7.101]
AQ505_23150: single-stranded DNA-binding protein [K03111]
AQ505_25470: single-stranded DNA-binding protein [K03111]
AQ505_06440: ribonuclease HI [K03469; EC 3.1.26.4]
AQ505_24300: ribonuclease HII [K03470; EC 3.1.26.4]
AQ505_00870: DNA polymerase I [K02335; EC 2.7.7.7]
AQ505_04725: DNA ligase [K01972; EC 6.5.1.2]

The pathway described above: DNA replication - Pedobacter sp. PACM 27299
KEGG pathway pep03030
Class: Genetic Information Processing > Replication and repair
